One subsystem of AGORA2 Salmonella enterica subsp enterica serovar Pomona str ATCC 10729, a genome-scale metabolic model of Salmonella enterica subsp enterica serovar Pomona str ATCC 10729, version 2.01: 3 reactions and 1 gene.

1. 3-fluorocyclohexadiene-cis,cis-1,2-diol-1-carboxylate:NAD+oxidoreductase (decarboxylating)
   3-Fluorocyclohexadiene-cis,cis-1,2-diol-1-carboxylate + Nicotinamide adenine dinucleotide -> 3-Fluorocatechol + Carbon dioxide + Nicotinamide adenine dinucleotide - reduced  (cytosol)
   Genes: WP_000135721.1

2. 4-fluorocyclohexadiene-cis,cis-1,2-diol-1-carboxylate:NAD+oxidoreductase (decarboxylating)
   4-Fluorocyclohexadiene-cis,cis-1,2-diol-1-carboxylate + Nicotinamide adenine dinucleotide <-> 4-Fluorocatechol + Carbon dioxide + Nicotinamide adenine dinucleotide - reduced  (cytosol)
   Genes: WP_000135721.1

3. 5-Fluorocyclohexadiene-cis,cis-1,2-diol-1-carboxylate:NAD+oxidoreductase (decarboxylating)
   5-Fluorocyclohexadiene-cis,cis-1,2-diol-1-carboxylate + Nicotinamide adenine dinucleotide <-> 4-Fluorocatechol + Carbon dioxide + Nicotinamide adenine dinucleotide - reduced  (cytosol)
   Genes: WP_000135721.1

Subsystem: Fluorobenzoate degradation